One subsystem of AGORA2 Escherichia coli 2730450, a genome-scale metabolic model of Escherichia coli 2730450, version 2.01: 14 reactions and 20 genes.

- S-Alkyl-L-cysteine S-oxide <-> 2-aminoacrylic acid + Alkyl sulfenate in the cytosol. S-Alkyl-L-cysteine S-oxide alkyl-sulfenate-lyase, encoded by EC2730450_RS18005.
- Menaquinol 8 + Phosphoadenosine phosphosulfate -> 2 H+ + Menaquinone 8 + adenosine 3,5-bismonophosphate(4-) + Sulfite in the cytosol. Adenosine phosphosulfate reductase (Menaquinol) (EC 1.8.4.8), encoded by 1116006.3.3190_12.peg.
- 5 H+ + 3 NADPH + Sulfite -> 3 H2O + Hydrogen sulfide + 3 NADP+ in the cytosol. sulfite reductase (NADPH2) (EC 1.8.1.2), encoded by 1116006.3.3191_14.peg or 1116006.3.3192_15.peg.
- 2 Reduced glutathione + thiosulfate(2-) <-> Oxidized glutathione + Hydrogen sulfide + Sulfite in the cytosol. Thiosulfate thiol sulfurtransferase, encoded by WP_000577988.1.
- hydrogen cyanide + thiosulfate(2-) <-> H+ + Sulfite + thiocyanate in the cytosol. Thiosulfate Sulfurtransferase (EC 2.8.1.1), encoded by EC2730450_RS20090.
- 2 Aryl thiol + Hydroperoxide <-> H2O + alcohol + Oxidized thiol-containing reductant (R-S-S-R) in the cytosol. thiol-containing-reductant:hydroperoxide oxidoreductase, encoded by WP_001068682.1.
- Acetoacetate + Coenzyme M + NADP+ <-> CO2 + NADPH + 2-(2-Oxopropylthio)ethanesulfonate in the cytosol. 2-mercaptoethanesulfonate,acetoacetate:NADP+ oxidoreductase, encoded by WP_001394022.1.
- H2O + S-Methyl-3-phospho-1-thio-D-glycerate <-> H+ + S-Methyl-1-thio-D-glycerate + phosphate in the cytosol. S-Methyl-3-phospho-1-thio-D-glycerate phosphohydrolase, encoded by EC2730450_RS19890 or WP_000032691.1.
- phosphate + Sulfoacetaldehyde -> Acetyl phosphate + H+ + Sulfite in the cytosol. Sulfoacetaldehyde acetyltransferase (EC 2.3.3.15), encoded by EC2730450_RS03405 or WP_001393783.1.
- ATP + GTP + H2O + sulfate -> 5-adenylyl sulfate(2-) + GDP + phosphate + Diphosphate in the cytosol. Sulfate adenyltransferase (EC 2.7.7.4), encoded by (EC2730450_RS16230 or WP_000372108.1) and EC2730450_RS16225.
- 2-Oxoglutarate + O2 + Taurine -> Aminoacetaldehyde + CO2 + H+ + Sulfite + Succinate in the cytosol. Taurine dioxygenase (EC 1.14.11.17), encoded by EC2730450_RS03565.
- Reduced FMN + O2 + Taurine -> Aminoacetaldehyde + FMN + H2O + H+ + Sulfite in the cytosol. FMN-dependent monooxygenase taurine, encoded by EC2730450_RS06590 or WP_000056006.1.
- H2O + Phosphoadenosine phosphosulfate + Reduced thioredoxin -> AMP + 2 H+ + phosphate + Sulfite + Oxidized thioredoxin in the cytosol. AMP,sulfite:thioredoxin-disulfide oxidoreductase(adenosine-5-phosphosulfate-forming) (EC 1.8.4.10), encoded by EC2730450_RS16280 and unknown gene.
- H+ + NADPH + Oxidized thioredoxin <-> NADP+ + Reduced thioredoxin in the cytosol. Thioredoxin reductase (EC 1.8.1.9), encoded by EC2730450_RS06350.

Subsystem: Sulfur metabolism